One subsystem of AGORA2 Escherichia coli KTE188, a genome-scale metabolic model of Escherichia coli KTE188, version 2.01: 12 reactions and 20 genes.

- D-Glutamate <-> 5-Oxo-D-proline + H2O in the cytosol. D-Glutamate hydro-lyase (cyclizing), encoded by A13M_RS09050.
- D-Glutamate <-> L-glutamate in the cytosol. glutamate racemase (EC 5.1.1.3), encoded by 1181734.3.4839.peg.
- 4-Aminobutanoate + 2-Oxoglutarate <-> L-glutamate + Succinic semialdehyde in the cytosol. 4-aminobutyrate transaminase (EC 2.6.1.19), encoded by A13M_RS08930.
- 2-Oxoglutarate + L-alanine <-> L-glutamate + Pyruvate in the cytosol. L-Alanine Transaminase (EC 2.6.1.2), encoded by 1181734.3.2791.peg.
- ATP + L-glutamate + H+ <-> ADP + L-Glutamyl 1-phosphate in the cytosol. ATP:L-glutamate 1-phosphotransferase, encoded by WP_000111269.1 or A13M_RS07630.
- ATP + L-glutamate + Ammonium -> ADP + L-glutamine + H+ + phosphate in the cytosol. Glutamine Synthetase (EC 6.3.1.2), encoded by 1181734.3.4732_18.peg.
- L-glutamine + H2O -> L-glutamate + Ammonium in the cytosol. glutaminase (EC 1.4.1.13, 1.4.7.1, 3.5.1.2, 3.5.1.38, 4.3.3.6, 6.3.4.2, 6.3.5.2, 6.3.5.4, 6.3.5.5), encoded by 1181734.3.2032.peg or 1181734.3.847.peg.
- L-glutamate + H+ -> 4-Aminobutanoate + CO2 in the cytosol. Glutamate Decarboxylase (EC 4.1.1.15), encoded by (A13M_RS14025 or A13M_RS04030) or (WP_001295380.1 or WP_000978663.1).
- 2 L-glutamate + NADP+ <-> 2-Oxoglutarate + L-glutamine + H+ + NADPH in the cytosol. L-Glutamate:NADP+ oxidoreductase (transaminating) (EC 1.4.1.13), encoded by (A13M_RS05575 or A13M_RS08990) and A13M_RS05580.
- 2-Oxoglutarate + L-glutamine + H+ + NADH -> 2 L-glutamate + NAD+ in the cytosol. glutamate synthase (NADH2) (EC 1.4.1.13), encoded by 1181734.3.2987_2.peg or 1181734.3.3867_1.peg or 1181734.3.3868_2.peg.
- 1-Pyrroline-5-carboxylate + 2 H2O + NAD+ -> L-glutamate + H+ + NADH in the cytosol. 1-pyrroline-5-carboxylate dehydrogenase (EC 1.5.1.12), encoded by A13M_RS17570.
- L-Glutamate 5-semialdehyde + H2O + NAD+ -> L-glutamate + 2 H+ + NADH in the cytosol. 1-pyrroline-5-carboxylate dehydrogenase (EC 1.5.1.12), encoded by A13M_RS17570.

Subsystem: Glutamate metabolism